One subsystem of AGORA2 Streptococcus parasanguinis ATCC 903, a genome-scale metabolic model of Streptococcus parasanguinis ATCC 903, version 2.01: 16 reactions.

- chorismate -> 4-hydroxybenzoate + Pyruvate in the cytosol. Chorismate pyruvate lyase (EC 4.1.3.40), no gene assigned.
- 4-hydroxybenzoate + all-trans-Octaprenyl diphosphate -> 3-Octaprenyl-4-hydroxybenzoate + Diphosphate in the cytosol. Hydroxybenzoate octaprenyltransferase (EC 2.5.1.39), no gene assigned.
- 3-Octaprenyl-4-hydroxybenzoate + H+ -> 2-Octaprenylphenol + CO2 in the cytosol. Octaprenyl-hydroxybenzoate decarboxylase (EC 4.1.1.-), no gene assigned.
- 2-Octaprenylphenol + 2 ATP + 3 H2O + NAD+ -> 2-Octaprenyl-6-hydroxyphenol + 2 ADP + 3 H+ + NADH + 2 phosphate in the cytosol. 2-Octaprenylphenol hydroxylase (anaerobic), no gene assigned.
- 2-Octaprenyl-6-hydroxyphenol + S-Adenosyl-L-methionine -> 2-Octaprenyl-6-methoxyphenol + S-Adenosyl-L-homocysteine + H+ in the cytosol. 2-octaprenyl-6-hydroxyphenol methylase (EC 2.1.1.222, 2.1.1.64), no gene assigned.
- 2-Octaprenyl-6-methoxyphenol + 2 ATP + 3 H2O + NAD+ -> 2-Octaprenyl-6-methoxy-1,4-benzoquinol + 2 ADP + 3 H+ + NADH + 2 phosphate in the cytosol. 2-octaprenyl-6-methoxyphenol hydroxylase (anaerobic) (EC 1.14.13.-), no gene assigned.
- 2-Octaprenyl-6-methoxy-1,4-benzoquinol + S-Adenosyl-L-methionine -> 2-Octaprenyl-3-methyl-6-methoxy- 1,4-benzoquinol + S-Adenosyl-L-homocysteine + H+ in the cytosol. 2-Octaprenyl-6-methoxy-benzoquinol methylase (EC 2.1.1.201), no gene assigned.
- 2-Octaprenyl-3-methyl-6-methoxy- 1,4-benzoquinol + 2 ATP + 3 H2O + NAD+ -> 2-Octaprenyl-3-methyl-5-hydroxy-6-methoxy-1,4-benzoquinol + 2 ADP + 3 H+ + NADH + 2 phosphate in the cytosol. 2-Octaprenyl-3-methyl-6-methoxy-1,4-benzoquinol hydroxylase (anaerobic) (EC 1.14.13.-), no gene assigned.
- 2-Octaprenyl-3-methyl-5-hydroxy-6-methoxy-1,4-benzoquinol + S-Adenosyl-L-methionine -> S-Adenosyl-L-homocysteine + H+ + Ubiquinol-8 in the cytosol. 3-Dimethylubiquinonol 3-methyltransferase (EC 2.1.1.64), no gene assigned.
- 2-Demethylmenaquinone 8 + S-Adenosyl-L-methionine <-> S-Adenosyl-L-homocysteine + H+ + Menaquinone 8 in the cytosol. S-adenosylmethione:2-demthylmenaquinone methyltransferase (menaquinone 8), no gene assigned.
- 2-Oxoglutarate + H+ + Isochorismate <-> 2-Succinyl-6-hydroxy-2,4-cyclohexadiene-1-carboxylate + CO2 + Pyruvate in the cytosol. 2 succinyl 6 hydroxy 2 4 cyclohexadiene 1 carboxylate synthase (EC 4.2.99.20, 2.2.1.9), no gene assigned.
- 2-Succinyl-6-hydroxy-2,4-cyclohexadiene-1-carboxylate -> H2O + o-Succinylbenzoate in the cytosol. O-succinylbenzoate-CoA synthase (EC 4.2.1.-), no gene assigned.
- ATP + CoA + o-Succinylbenzoate -> AMP + Diphosphate + O-Succinylbenzoyl-CoA in the cytosol. o-succinylbenzoate-CoA ligase (EC 6.2.1.26), no gene assigned.
- O-Succinylbenzoyl-CoA -> CoA + 1,4-Dihydroxy-2-naphthoate in the cytosol. naphthoate synthase (EC 4.1.3.36), no gene assigned.
- 1,4-Dihydroxy-2-naphthoate + all-trans-Octaprenyl diphosphate -> 2-Demethylmenaquinone 8 + CO2 + H+ + Diphosphate in the cytosol. 1,4-dihydroxy-2-naphthoate octaprenyltransferase, no gene assigned.
- chorismate -> Isochorismate in the cytosol. Isochorismate Synthase, no gene assigned.

Subsystem: Ubiquinone and other terpenoid-quinone biosynthesis